transport in an organism or community that the file does not name
Subsystem of Model Exported from COBRA Toolbox (emilpaulitz/PCM), a genome-scale metabolic model of an organism or community that the file does not name. It holds 151 reactions and 9 genes.

1. ABC Acyl Transporter D family member 2, chloroplastic (ABCAT_h1), EC 7.-.-.-
   [FA0705] CoA 16:0 [Palmitoyl-CoA] [outerChloroplastEnvelopeMembrane] + 0.0225689 prot_G00117 [chloroplast] => [FA0705] CoA 16:0 [Palmitoyl-CoA] [cytosol]
   Genes: ATTaz_0_1G50120

2. ABC Acyl Transporter D family member 2, chloroplastic (ABCAT_h2), EC 7.-.-.-
   [FA0705] CoA 18:0 [Stearoyl-CoA] [outerChloroplastEnvelopeMembrane] + 0.0225689 prot_G00117 [chloroplast] => [FA0705] CoA 18:0 [Stearoyl-CoA] [cytosol]
   Genes: ATTaz_0_1G50120

3. ABC Acyl Transporter D family member 2, chloroplastic (ABCAT_h3), EC 7.-.-.-
   [FA0705] CoA 18:1(9Z) [Oleoyl-CoA] [outerChloroplastEnvelopeMembrane] + 0.0225689 prot_G00117 [chloroplast] => [FA0705] CoA 18:1(9Z) [Oleoyl-CoA] [cytosol]
   Genes: ATTaz_0_1G50120

4. fatty acid binding proteins (ABCAT_h4), EC 7.-.-.-
   [FA0705] CoA 18:2(9Z,12Z) [Linoleoyl-CoA] [chloroplastMembrane] + 0.0225689 prot_G00117 [chloroplast] => [FA0705] CoA 18:2(9Z,12Z) [Linoleoyl-CoA] [cytosol]
   Genes: ATTaz_0_1G50120

5. fatty acid binding proteins (ABCAT_h5), EC 7.-.-.-
   [FA0705] CoA 18:3(9Z,12Z,15Z) [Linolenoyl-CoA] [chloroplastMembrane] + 0.0225689 prot_G00117 [chloroplast] => [FA0705] CoA 18:3(9Z,12Z,15Z) [Linolenoyl-CoA] [cytosol]
   Genes: ATTaz_0_1G50120

6. protein FATTY ACID EXPORT 1, chloroplastic (FAX1_h1)
   [FA0101] FA 16:0 [chloroplast] + 0.0134315 prot_G00879 [chloroplast] => [FA0101] FA 16:0 [outerChloroplastEnvelopeMembrane]
   Genes: ATTaz_0_3G52650

7. protein FATTY ACID EXPORT 1, chloroplastic (FAX1_h2)
   [FA0101] FA 18:0 [chloroplast] + 0.0134315 prot_G00879 [chloroplast] => [FA0101] FA 18:0 [outerChloroplastEnvelopeMembrane]
   Genes: ATTaz_0_3G52650

8. Protein FATTY ACID EXPORT 1, chloroplastic (FAX1_h3)
   [FA0101] FA 18:1(9Z) [chloroplast] + 0.0134315 prot_G00879 [chloroplast] => [FA0101] FA 18:1(9Z) [outerChloroplastEnvelopeMembrane]
   Genes: ATTaz_0_3G52650

9. 3-Aminopropanal transporter (Tr_3APr)
   3-Aminopropanal [cytosol] => 3-Aminopropanal [chloroplast]
   Note: Uniprot information of subcellular localization of enzymes producing or consuming 3-Aminopropanal

10. CO diffusion of the chloroplast (Tr_CO)
   CO [chloroplast] => CO [cytosol]
   Note: Unclear fate; let CO be exported

11. transport, Coenzyme-A (Tr_CoA_c1)
   Coenzyme A [cytosol] => Coenzyme A [chloroplast]

12. transport, Coenzyme-A (reversible) (Tr_CoA_c1_REV)
   Coenzyme A [chloroplast] => Coenzyme A [cytosol]

13. Fum exporter (Tr_Fum)
   Fumarate [chloroplast] => Fumarate [cytosol]

14. Transport of GDP-L-fucose to rest of the cell (Tr_GDPfuc)
   GDP-L-fucose [chloroplast] => GDP-L-fucose [cytosol]
   Note: required for cell wall biosynthesis doi.org/10.1104/pp.103.022368

15. G6P exporter (Tr_GPT1)
   Orthophosphate [chloroplast] + beta-D-glucose 6-phosphate [cytosol] => Orthophosphate [cytosol] + beta-D-glucose 6-phosphate [chloroplast]

16. H-Cys exporter (Tr_HCys)
   Homocysteine [chloroplast] => Homocysteine [cytosol]

17. Lys exporter (Tr_Lys2)
   Lysine [chloroplast] => Lysine [cytosol]

18. Transport of myo-Inositol to rest of the cell (Tr_MI)
   myo-Inositol [chloroplast] => myo-Inositol [cytosol]
   Note: Known to be shared in the whole plant doi.org/10.1105/tpc.10.5.753 doi.org/10.1111/j.1365-3040.1996.tb00023.x

19. Transport of Methylglyoxal from rest of the cell (Tr_MetGlyox)
   Methylglyoxal [cytosol] => Methylglyoxal [chloroplast]
   Note: There is evidence for de-toxification of Methylglyoxal, so add import

20. transport of N-Acetylserotonin (Tr_NAS)
   N-Acetylserotonin [chloroplast] => N-Acetylserotonin [cytosol] + Melatonin precursor export pseudo metabolite [chloroplast]

21. NAD transporter (Tr_NDT3)
   Nicotinamide adenine dinucleotide [cytosol] => Nicotinamide adenine dinucleotide [chloroplast]

22. NAD transporter (reversible) (Tr_NDT3_REV)
   Nicotinamide adenine dinucleotide [chloroplast] => Nicotinamide adenine dinucleotide [cytosol]

23. NO2 transporter (Tr_NO2)
   Nitrite [cytosol] => Nitrite [chloroplast]

24. Transport of Pyridoxal phosphate; vitamin B6 from rest of the cell (Tr_PLP)
   Pyridoxal phosphate [cytosol] => Pyridoxal phosphate [chloroplast]
   Note: Biosynthesis is cytosolic (doi.org/10.1073/pnas.0506228102) but B6 and enzymes interconverting its vitamers have been found in chloroplasts (e.g. doi.org/10.1016/j.plaphy.2010.10.003)

25. Polyol transporter 5 (Tr_PLT5)
   D-Ribose [cytosol] => D-Ribose [chloroplast]

26. PRPP exporter (Tr_PRPP)
   5-Phosphoribosyl 1-pyrophosphate [chloroplast] => 5-Phosphoribosyl 1-pyrophosphate [cytosol]

27. Phe exporter (Tr_Phe2)
   Phenylalanine [chloroplast] => Phenylalanine [cytosol]

28. Transport of Lactoylglutathione to rest of the cell (Tr_SLG)
   (R)-S-Lactoylglutathione [chloroplast] => (R)-S-Lactoylglutathione [cytosol]
   Note: Evidence for production exists (Q8W593); further pathway unclear; export for metabolism in mitochondria

29. Transport of Selenohomocysteine (Tr_SeHcys)
   Selenohomocysteine [chloroplast] => Selenohomocysteine [cytosol]

30. Ser exporter (Tr_Ser2)
   Serine [chloroplast] => Serine [cytosol]

31. Transport of Succinate to rest of the cell (Tr_Succ)
   Succinate [chloroplast] => Succinate [cytosol]
   Note: Fate of succinate in chloroplasts of plants is unknown; export it

32. transport, PA (Tr_TGD_1)
   [GP1001] PA(16:0/18:2(9Z,12Z)), eukaryotic [outerChloroplastEnvelopeMembrane] + 0.0214784 prot_G00268 [chloroplast] + 0.0209566 prot_G00354 [chloroplast] + 0.0230628 prot_G00723 [chloroplast] + 0.00608194 prot_Q8VY77 [chloroplast] + 0.0350186 prot_Q9M903 [chloroplast] => [GP1001] PA(16:0/18:2(9Z,12Z)), eukaryotic [chloroplastMembrane]
   Genes: ATTaz_0_1G28040 and ATTaz_0_1G57400 and ATTaz_0_3G29640 and At1g27695 and At3g06960

33. transport, PA (Tr_TGD_2)
   [GP1001] PA(18:2(9Z,12Z)/18:2(9Z,12Z)) [outerChloroplastEnvelopeMembrane] + 0.0214784 prot_G00268 [chloroplast] + 0.0209566 prot_G00354 [chloroplast] + 0.0230628 prot_G00723 [chloroplast] + 0.00608194 prot_Q8VY77 [chloroplast] + 0.0350186 prot_Q9M903 [chloroplast] => [GP1001] PA(18:2(9Z,12Z)/18:2(9Z,12Z)) [chloroplastMembrane]
   Genes: ATTaz_0_1G28040 and ATTaz_0_1G57400 and ATTaz_0_3G29640 and At1g27695 and At3g06960

34. transport, PA (Tr_TGD_3)
   [GP1001] PA(18:1(9Z)_18:2(9Z,12Z)) [outerChloroplastEnvelopeMembrane] + 0.0214784 prot_G00268 [chloroplast] + 0.0209566 prot_G00354 [chloroplast] + 0.0230628 prot_G00723 [chloroplast] + 0.00608194 prot_Q8VY77 [chloroplast] + 0.0350186 prot_Q9M903 [chloroplast] => [GP1001] PA(18:1(9Z)_18:2(9Z,12Z)) [chloroplastMembrane]
   Genes: ATTaz_0_1G28040 and ATTaz_0_1G57400 and ATTaz_0_3G29640 and At1g27695 and At3g06960

35. transport of tryptophan (Tr_Trp)
   L-Tryptophan [chloroplast] => L-Tryptophan [cytosol] + Melatonin biosynthesis ex-/import constraint [chloroplast]

36. transport of 5-methoxytryptamine (Tr_5MT)
   5-Methoxytryptamine [cytosol] + Melatonin biosynthesis ex-/import constraint [chloroplast] => 5-Methoxytryptamine [chloroplast]

37. transport of serotonin (Tr_serotonin)
   Serotonin [cytosol] + Melatonin biosynthesis ex-/import constraint [chloroplast] => Serotonin [chloroplast]

38. Transport of primary fluorescent chlorophyll catabolite to rest of the cell (Tr_chlCat)
   Primary fluorescent chlorophyll catabolite [chloroplast] => Primary fluorescent chlorophyll catabolite [cytosol]

39. Choline transporter (Tr_choline)
   Choline [cytosol] => Choline [chloroplast]
   Note: 10.1006/MBEN.2000.0158

40. Transport of dCMP from rest of the cell (Tr_dCMP)
   dCMP [cytosol] => dCMP [chloroplast]
   Note: Cytidine synthesis occurs in the cytosol exclusively, but the reactions downstream are identified in chloroplast

41. Transport of Deoxycytidine from rest of the cell (Tr_dCyt)
   Deoxycytidine [cytosol] => Deoxycytidine [chloroplast]
   Note: Cytidine synthesis occurs in the cytosol exclusively, but the reactions downstream are identified in chloroplast

42. Transport of Decanoic acid to rest of the cell (Tr_deca)
   Decanoic acid [chloroplast] => Decanoic acid [cytosol]
   Note: Evidence for enzymes producing is there, but furhter fate is unclear

43. Transport of Dodecanoic acid to rest of the cell (Tr_dodeca)
   Dodecanoic acid [chloroplast] => Dodecanoic acid [cytosol]
   Note: Evidence for enzymes producing is there, but furhter fate is unclear

44. Transport of ent-Isokaurene to rest of the cell (Tr_entIkaur)
   ent-Isokaurene [chloroplast] => ent-Isokaurene [cytosol]
   Note: Diterpene synthesized in chloroplasts, but further pathway's sub-cellular localization unknown 10.1016/j.febslet.2011.09.038

45. Transport of ent-kaurene to rest of the cell (Tr_kaur)
   ent-Kaurene [chloroplast] => ent-Kaurene [cytosol]

46. transport of melatonin (Tr_melatonin)
   Melatonin [chloroplast] => Melatonin [cytosol] + Melatonin precursor export pseudo metabolite [chloroplast]

47. Transport of alpha,alpha-Trehalose to rest of the cell (Tr_mycose)
   alpha,alpha-Trehalose [chloroplast] => alpha,alpha-Trehalose [cytosol]

48. Ammonia transporter (Tr_nh4)
   Ammonia [cytosol] => Ammonia [chloroplast]

49. Transport of Octanoic acid to rest of the cell (Tr_octa)
   Octanoic acid [chloroplast] => Octanoic acid [cytosol]
   Note: Evidence for enzymes producing is there, but furhter fate is unclear

50. 2-Oxoglutaramate transporter (Tr_oxgl)
   2-Oxoglutaramate [cytosol] => 2-Oxoglutaramate [chloroplast]

51. 2-Oxosuccinamate transporter (Tr_oxsuc)
   2-Oxosuccinamate [cytosol] => 2-Oxosuccinamate [chloroplast]

52. p-ABA transporter, precursor for THF production (Tr_pABA)
   4-Aminobenzoate; p-ABA [chloroplast] => 4-Aminobenzoate; p-ABA [cytosol] + THF biosynthesis ex-/import constraint [chloroplast]
   Note: 10.1111/j.1399-3054.2006.00587.x

53. Tr_THF
   5,6,7,8-Tetrahydrofolate [cytosol] + THF biosynthesis ex-/import constraint [chloroplast] => 5,6,7,8-Tetrahydrofolate [chloroplast]
   Note: 10.1111/j.1399-3054.2006.00587.x

54. Tr_THF (reversible) (Tr_THF_REV)
   5,6,7,8-Tetrahydrofolate [chloroplast] => 5,6,7,8-Tetrahydrofolate [cytosol] + THF biosynthesis ex-/import constraint [chloroplast]
   Note: 10.1111/j.1399-3054.2006.00587.x

55. Transport of 9beta-Pimara-7,15-diene to rest of the cell (Tr_pimDiene)
   9beta-Pimara-7,15-diene [chloroplast] => 9beta-Pimara-7,15-diene [cytosol]
   Note: precursor for oryzallexins, but further pathway's sub-cellular localization unknown doi.org/10.1111/j.1365-313x.2010.04408.x

56. Transport of Putrescine to rest of the cell (Tr_putr)
   Putrescine [chloroplast] => Putrescine [cytosol]
   Note: Necessary based on enzymes producing/consuming putrescine

57. riboflavin transporter (Tr_riboflav)
   Riboflavin [chloroplast] => Riboflavin [cytosol]
   Note: Riboflavin produced in chloroplasts and metabolized in plastid, cytosol, mitochondrion according to Sandoval et al 2008 ( 10.1074/jbc.M803416200 )

58. Transport of Sandaracopimaradiene to rest of the cell (Tr_sandar)
   (+)-Sandaracopimaradiene [chloroplast] => (+)-Sandaracopimaradiene [cytosol]
   Note: precursor for oryzallexins, but further pathway's sub-cellular localization unknown dx.doi.org/10.1104/pp.111.187518

59. Sucrose transporter (Tr_suc)
   Sucrose [cytosol] + 7.93429 prot_Q0WWW9 [chloroplast] => Sucrose [chloroplast]
   Genes: At5g59250

60. trans-zeatin riboside transporter, precursor for zeatin/cytokininin production (Tr_tZrib)
   trans-Zeatin riboside [chloroplast] => trans-Zeatin riboside [cytosol]

61. Transport of Tetradecanoic acid to rest of the cell (Tr_tetradeca)
   Tetradecanoic acid [chloroplast] => Tetradecanoic acid [cytosol]
   Note: Evidence for enzymes producing is there, but furhter fate is unclear

62. Transport of alpha-Tocopherol to rest of the cell (Tr_vitE)
   alpha-Tocopherol [chloroplast] => alpha-Tocopherol [cytosol]

63. Xanthoxin transporter, precursor for ABA production (Tr_xanth)
   Xanthoxin [chloroplast] => Xanthoxin [cytosol]
   Note: 10.1073/pnas.2502160122

64. t_CLT
   gamma-L-Glutamyl-L-cysteine [chloroplast] => gamma-L-Glutamyl-L-cysteine [cytosol]

65. t_MEX
   Maltose [chloroplast] => Maltose [cytosol]

66. t_XPT_E4P
   Orthophosphate [chloroplast] + D-Erythrose 4-phosphate [cytosol] => Orthophosphate [cytosol] + Erythrose 4-phosphate [chloroplast]

67. t_XPT_R5P
   Orthophosphate [chloroplast] + D-Ribulose 5-phosphate [cytosol] => Orthophosphate [cytosol] + Ribulose 5-phosphate [chloroplast]

68. t_XPT_X5P
   Orthophosphate [chloroplast] + D-Xylulose 5-phosphate [cytosol] => Orthophosphate [cytosol] + Xylulose 5-phosphate [chloroplast]

69. t_pGlcT
   Glucose [chloroplast] => Glucose [cytosol]

70. AC diffusion (Tr_AC1)
   Acetate [cytosol] => Acetate [chloroplast]

71. AC diffusion (reversible) (Tr_AC1_REV)
   Acetate [chloroplast] => Acetate [cytosol]

72. Brittle1 protein transporter (Tr_BT11)
   Adenosine 5-monophosphate [chloroplast] => Adenosine 5-monophosphate [cytosol]

73. NAD transporter (reversible) (Tr_NDT1_REV)
   Adenosine 5-monophosphate [cytosol] + Nicotinamide adenine dinucleotide [chloroplast] => Adenosine 5-monophosphate [chloroplast] + Nicotinamide adenine dinucleotide [cytosol]

74. NAD transporter (Tr_NDT1)
   Adenosine 5-monophosphate [chloroplast] + Nicotinamide adenine dinucleotide [cytosol] => Adenosine 5-monophosphate [cytosol] + Nicotinamide adenine dinucleotide [chloroplast]

75. Brittle1 protein transporter (Tr_BT12)
   Adenosine 5-diphosphate [chloroplast] => Adenosine 5-diphosphate [cytosol]

76. NAD transporter (reversible) (Tr_NDT2_REV)
   Adenosine 5-diphosphate [cytosol] + Nicotinamide adenine dinucleotide [chloroplast] => Adenosine 5-diphosphate [chloroplast] + Nicotinamide adenine dinucleotide [cytosol]

77. NAD transporter (Tr_NDT2)
   Adenosine 5-diphosphate [chloroplast] + Nicotinamide adenine dinucleotide [cytosol] => Adenosine 5-diphosphate [cytosol] + Nicotinamide adenine dinucleotide [chloroplast]

78. t_NTT (reversible) (t_NTT_REV)
   Adenosine 5-triphosphate [chloroplast] + Adenosine 5-diphosphate [cytosol] => Adenosine 5-triphosphate [cytosol] + Adenosine 5-diphosphate [chloroplast]

79. Nucleotide transporter (Tr_NTT)
   Adenosine 5-triphosphate [cytosol] + Adenosine 5-diphosphate [chloroplast] + Orthophosphate [chloroplast] => Adenosine 5-triphosphate [chloroplast] + Adenosine 5-diphosphate [cytosol] + Orthophosphate [cytosol]

80. Brittle1 protein transporter (Tr_BT13)
   Adenosine 5-triphosphate [chloroplast] => Adenosine 5-triphosphate [cytosol]

81. Import Pi (Tr_Pi)
   3 H2O, water [cytosol] + 3 Adenosine 5-triphosphate [cytosol] => 3 Adenosine 5-diphosphate [cytosol] + 2 Orthophosphate [cytosol] + Orthophosphate [chloroplast] + 3 H+, proton [chloroplast]

82. transport, PC (reversible) (Tr_H_REV)
   H+, proton [chloroplast] => H+, proton [cytosol]

83. transport, PC (Tr_H)
   H+, proton [cytosol] => H+, proton [chloroplast]

84. Tr_Pyr_H_hc (reversible) (Tr_Pyr_H_hc_REV)
   Pyruvate [chloroplast] + H+, proton [chloroplast] => Pyruvate [cytosol] + H+, proton [cytosol]

85. Tr_Pyr_H_hc
   Pyruvate [cytosol] + H+, proton [cytosol] => Pyruvate [chloroplast] + H+, proton [chloroplast]

86. Tr_Pyr_Mal_hc
   Pyruvate [chloroplast] + Malate [cytosol] => Pyruvate [cytosol] + Malate [chloroplast]

87. Tr_Pyr_Mal_hc (reversible) (Tr_Pyr_Mal_hc_REV)
   Pyruvate [cytosol] + Malate [chloroplast] => Pyruvate [chloroplast] + Malate [cytosol]

88. t_DiT2
   Glutamate [chloroplast] + Malate [cytosol] => Glutamate [cytosol] + Malate [chloroplast]

89. Glu importer (Tr_Glu2)
   Glutamate [cytosol] => Glutamate [chloroplast]

90. t_DiT1
   alpha-Ketoglutarate, 2-Oxoglutarate [cytosol] + Malate [chloroplast] => alpha-Ketoglutarate, 2-Oxoglutarate [chloroplast] + Malate [cytosol]

91. t_DiT1b
   Oxaloacetate [cytosol] + Malate [chloroplast] => Oxaloacetate [chloroplast] + Malate [cytosol]

92. transport, Uracil (Tr_Ura)
   H+, proton [cytosol] + Pyrimidine (precursor) ex-/import pseudo metabolite [chloroplast] + Uracil [cytosol] + 14.4557 prot_G01562 [chloroplast] => H+, proton [chloroplast] + Uracil [chloroplast]
   Genes: ATTaz_0_5G12500

93. t_NTT
   Adenosine 5-triphosphate [cytosol] + Adenosine 5-diphosphate [chloroplast] => Adenosine 5-triphosphate [chloroplast] + Adenosine 5-diphosphate [cytosol]

94. transport, CMP (Tr_CMPh)
   Cytidine 5-monophosphate [chloroplast] => Cytidine 5-monophosphate [cytosol]

95. transport, CMP (reversible) (Tr_CMPh_REV)
   Cytidine 5-monophosphate [cytosol] => Cytidine 5-monophosphate [chloroplast]

96. CO2 diffusion (Tr_CO2h)
   CO2, carbon dioxide [cytosol] => CO2, carbon dioxide [chloroplast]

97. CO2 diffusion (reversible) (Tr_CO2h_REV)
   CO2, carbon dioxide [chloroplast] => CO2, carbon dioxide [cytosol]

98. transport, CTP (Tr_CTPh)
   Cytidine triphosphate [cytosol] => Cytidine triphosphate [chloroplast]

99. transport, CTP (reversible) (Tr_CTPh_REV)
   Cytidine triphosphate [chloroplast] => Cytidine triphosphate [cytosol]

100. transport, CAs (Tr_Cas_h)
   N-Carbamoyl-L-aspartate [chloroplast] => N-Carbamoyl-L-aspartate [cytosol] + Pyrimidine (precursor) ex-/import pseudo metabolite [chloroplast]

101. transport, CAs (reversible) (Tr_Cas_h_REV)
   N-Carbamoyl-L-aspartate [cytosol] + Pyrimidine (precursor) ex-/import pseudo metabolite [chloroplast] => N-Carbamoyl-L-aspartate [chloroplast]

102. transport, dAD (Tr_DHL_h)
   (R)-N6-dihydrolipoyl-L-lysyl-(protein) [cytosol] => (R)-N6-dihydrolipoyl-L-lysyl-(protein) [chloroplast]

103. transport, dAD (reversible) (Tr_DHL_h_REV)
   (R)-N6-dihydrolipoyl-L-lysyl-(protein) [chloroplast] => (R)-N6-dihydrolipoyl-L-lysyl-(protein) [cytosol]

104. transport, GDP (Tr_GDP)
   Guanosine diphosphate [cytosol] => Guanosine diphosphate [chloroplast]

105. transport, GDP (reversible) (Tr_GDP_REV)
   Guanosine diphosphate [chloroplast] => Guanosine diphosphate [cytosol]

106. transport, PC (Tr_GLE1)
   [GP0101] PC(16:0/18:2(9Z,12Z)) [cytosol] => [GP0101] PC(16:0/18:2(9Z,12Z)) [outerChloroplastEnvelopeMembrane]

107. transport, PC (reversible) (Tr_GLE1_REV)
   [GP0101] PC(16:0/18:2(9Z,12Z)) [outerChloroplastEnvelopeMembrane] => [GP0101] PC(16:0/18:2(9Z,12Z)) [cytosol]

108. transport, PC (Tr_GLE2)
   [GP0101] PC(18:1(9Z)_18:2(9Z,12Z)) [cytosol] => [GP0101] PC(18:1(9Z)_18:2(9Z,12Z)) [outerChloroplastEnvelopeMembrane]

109. transport, PC (reversible) (Tr_GLE2_REV)
   [GP0101] PC(18:1(9Z)_18:2(9Z,12Z)) [outerChloroplastEnvelopeMembrane] => [GP0101] PC(18:1(9Z)_18:2(9Z,12Z)) [cytosol]

110. transport, PC (Tr_GLE3)
   [GP0101] PC(18:2(9Z,12Z)/18:2(9Z,12Z)) [cytosol] => [GP0101] PC(18:2(9Z,12Z)/18:2(9Z,12Z)) [outerChloroplastEnvelopeMembrane]

111. transport, PC (reversible) (Tr_GLE3_REV)
   [GP0101] PC(18:2(9Z,12Z)/18:2(9Z,12Z)) [outerChloroplastEnvelopeMembrane] => [GP0101] PC(18:2(9Z,12Z)/18:2(9Z,12Z)) [cytosol]

112. transport, GTP (Tr_GTP)
   Guanosine triphosphate [cytosol] => Guanosine triphosphate [chloroplast]

113. transport, GTP (reversible) (Tr_GTP_REV)
   Guanosine triphosphate [chloroplast] => Guanosine triphosphate [cytosol]

114. H2O diffusion (Tr_H2Oh)
   H2O, water [cytosol] => H2O, water [chloroplast]

115. H2O diffusion (reversible) (Tr_H2Oh_REV)
   H2O, water [chloroplast] => H2O, water [cytosol]

116. H2S diffusion (Tr_H2S1)
   Hydrosulfide [cytosol] => Hydrosulfide [chloroplast]

117. H2S diffusion (reversible) (Tr_H2S1_REV)
   Hydrosulfide [chloroplast] => Hydrosulfide [cytosol]

118. transport, MOB (Tr_MOB_c1)
   3-Methyl-2-oxobutanoate [chloroplast] => 3-Methyl-2-oxobutanoate [cytosol]

119. transport, MOB (reversible) (Tr_MOB_c1_REV)
   3-Methyl-2-oxobutanoate [cytosol] => 3-Methyl-2-oxobutanoate [chloroplast]

120. transport, NAR (Tr_NAR)
   Nicotinic acid ribonucleotide [chloroplast] => Nicotinic acid ribonucleotide [cytosol]

121. transport, NAR (reversible) (Tr_NAR_REV)
   Nicotinic acid ribonucleotide [cytosol] => Nicotinic acid ribonucleotide [chloroplast]

122. O2 diffusion (Tr_O2h)
   O2, oxygen [cytosol] => O2, oxygen [chloroplast]

123. O2 diffusion (reversible) (Tr_O2h_REV)
   O2, oxygen [chloroplast] => O2, oxygen [cytosol]

124. transport, OPDA (Tr_OPDA_c1)
   [FA0201] FA 18:4;O [(15Z)-12-Oxophyto-10,15-dienoate] [chloroplastMembrane] => [FA0201] FA 18:4;O [(15Z)-12-Oxophyto-10,15-dienoate] [cytosol]

125. transport, OPDA (reversible) (Tr_OPDA_c1_REV)
   [FA0201] FA 18:4;O [(15Z)-12-Oxophyto-10,15-dienoate] [cytosol] => [FA0201] FA 18:4;O [(15Z)-12-Oxophyto-10,15-dienoate] [chloroplastMembrane]

126. transport, SA (Tr_SA)
   Shikimate [chloroplast] => Shikimate [cytosol]

127. transport, SA (reversible) (Tr_SA_REV)
   Shikimate [cytosol] => Shikimate [chloroplast]

128. SO4 diffusion (Tr_SO4)
   Sulfate [cytosol] => Sulfate [chloroplast]

129. SO4 diffusion (reversible) (Tr_SO4_REV)
   Sulfate [chloroplast] => Sulfate [cytosol]

130. Diffusion of selenate (analogously to SO4) (Tr_SeO4)
   Selenate [cytosol] => Selenate [chloroplast]

131. Diffusion of selenate (analogously to SO4) (reversible) (Tr_SeO4_REV)
   Selenate [chloroplast] => Selenate [cytosol]

132. TP/Pi translocator (Tr_TPT1)
   Orthophosphate [cytosol] + 3-Phosphoglycerate [chloroplast] => Orthophosphate [chloroplast] + 3-Phosphoglycerate [cytosol]

133. TP/Pi translocator (reversible) (Tr_TPT1_REV)
   Orthophosphate [chloroplast] + 3-Phosphoglycerate [cytosol] => Orthophosphate [cytosol] + 3-Phosphoglycerate [chloroplast]

134. t TPT DAP (tPT_DAP)
   Orthophosphate [cytosol] + glycerone phosphate [chloroplast] + 3-Phosphoglycerate [cytosol] => Orthophosphate [chloroplast] + Dihydroxyacetone phosphate [cytosol] + 3-Phosphoglycerate [chloroplast]

135. TP/Pi translocator (reversible) (Tr_TPT3_REV)
   Orthophosphate [chloroplast] + Dihydroxyacetone phosphate [cytosol] => Orthophosphate [cytosol] + glycerone phosphate [chloroplast]

136. TP/Pi translocator (Tr_TPT3)
   Orthophosphate [cytosol] + glycerone phosphate [chloroplast] => Orthophosphate [chloroplast] + Dihydroxyacetone phosphate [cytosol]

137. t TPT G3P (tPT_G3P)
   Orthophosphate [cytosol] + Glyceraldehyde 3-phosphate [chloroplast] + 3-Phosphoglycerate [cytosol] => Orthophosphate [chloroplast] + Glyceraldehyde 3-phosphate [cytosol] + 3-Phosphoglycerate [chloroplast]

138. TP/Pi translocator (reversible) (Tr_TPT2_REV)
   Orthophosphate [chloroplast] + Glyceraldehyde 3-phosphate [cytosol] => Orthophosphate [cytosol] + Glyceraldehyde 3-phosphate [chloroplast]

139. TP/Pi translocator (Tr_TPT2)
   Orthophosphate [cytosol] + Glyceraldehyde 3-phosphate [chloroplast] => Orthophosphate [chloroplast] + Glyceraldehyde 3-phosphate [cytosol]

140. adomet / adohcy exchange (Tr_aMet_ahCys)
   Adenosylhomocysteine [cytosol] + S-Adenosylmethionine [chloroplast] => Adenosylhomocysteine [chloroplast] + S-Adenosylmethionine [cytosol]
   Note: see doi.org/10.1104/pp.106.086975 , doi.org/10.3389/fpls.2021.643403

141. adomet / adohcy exchange (reversible) (Tr_aMet_ahCys_REV)
   Adenosylhomocysteine [chloroplast] + S-Adenosylmethionine [cytosol] => Adenosylhomocysteine [cytosol] + S-Adenosylmethionine [chloroplast]
   Note: see doi.org/10.1104/pp.106.086975 , doi.org/10.3389/fpls.2021.643403

142. transport, beta-GG (Tr_beta-GG_c)
   3-beta-D-Galactosyl-sn-glycerol [chloroplast] => 3-beta-D-Galactosyl-sn-glycerol [cytosol]

143. transport, beta-GG (reversible) (Tr_beta-GG_c_REV)
   3-beta-D-Galactosyl-sn-glycerol [cytosol] => 3-beta-D-Galactosyl-sn-glycerol [chloroplast]

144. transport, tRNA (Tr_tRNA)
   tRNA(Glu) [cytosol] => tRNA(Glu) [chloroplast]

145. transport, tRNA (reversible) (Tr_tRNA_REV)
   tRNA(Glu) [chloroplast] => tRNA(Glu) [cytosol]

146. glycolate transporter (t_GA)
   Glycolate [chloroplast] => Glycolate [cytosol] + photorespiration exchange constraint [chloroplast]

147. glycolate transporter (reversible) (t_GA_REV)
   Glycolate [cytosol] + photorespiration exchange constraint [chloroplast] => Glycolate [chloroplast]

148. glycerate transporter (reversible) (t_Gl_REV)
   D-glycerate [cytosol] + photorespiration exchange constraint [chloroplast] + 0.446751 prot_standard [chloroplast] => Glycerate [chloroplast]

149. glycerate transporter (t_Gl)
   Glycerate [chloroplast] + 0.446751 prot_standard [chloroplast] => D-glycerate [cytosol] + photorespiration exchange constraint [chloroplast]

150. t_PPT
   Orthophosphate [chloroplast] + Phosphoenolpyruvate [cytosol] => Orthophosphate [cytosol] + Phosphoenolpyruvate [chloroplast]

151. t_PPT (reversible) (t_PPT_REV)
   Orthophosphate [cytosol] + Phosphoenolpyruvate [chloroplast] => Orthophosphate [chloroplast] + Phosphoenolpyruvate [cytosol]

Genes: ATTaz_0_1G50120, ATTaz_0_3G52650, ATTaz_0_1G28040, ATTaz_0_1G57400, ATTaz_0_3G29640, At1g27695, At3g06960, ATTaz_0_5G12500, At5g59250